Nitrogen metabolism in Cronobacter sakazakii ES713
Subsystem of AGORA2 Cronobacter sakazakii ES713, a genome-scale metabolic model of Cronobacter sakazakii ES713, version 2.01. It holds 5 reactions and 4 genes.

1. NADH:hydroxylamine oxidoreductase
   H2O + NAD+ + Ammonium ⇌ 2 H+ + Hydroxylamine + NADH  (cytosol)
   Genes: WP_004387941.1 or GS3_RS16045

2. nitric oxide dioxygenase, EC 1.14.12.17
   NADH + 2 Nitric oxide + 2 O2 → H+ + NAD+ + 2 Nitrate  (cytosol)
   Genes: 1045857.3.258_88.peg

3. nitrate reductase NADH, EC 1.7.1.1
   H+ + NADH + Nitrate → H2O + NAD+ + Nitrite  (cytosol)
   Genes: 1045857.3.4044_37.peg

4. nitrate reductase NADPH, EC 1.7.1.3
   H+ + NADPH + Nitrate → H2O + NADP+ + Nitrite  (cytosol)
   Genes: 1045857.3.4044_37.peg

5. nitric oxide dioxygenase, EC 1.14.12.17
   NADPH + 2 Nitric oxide + 2 O2 → H+ + NADP+ + 2 Nitrate  (cytosol)
   Genes: 1045857.3.258_88.peg